A KEGG organism pathway
Organism: Streptococcus sp. VT 162 (Prokaryotes > Bacteria > Bacilli > Streptococcus)
Genes are placed on KEGG's reference pathway by orthology. The organism may not use every step.

Reaction sequence 1:
(1) Pyruvate => (S)-2-Acetolactate. (S)-2-Acetolactate + CO2 <=> 2 Pyruvate (R00226, EC 2.2.1.6). Catalysed by acetolactate synthase I/II/III large subunit: V470_08270; acetolactate synthase I/III small subunit: V470_08265.
(2) (S)-2-Acetolactate <=> 3-Hydroxy-3-methyl-2-oxobutanoic acid (R05071, EC 1.1.1.86). Catalysed by ketol-acid reductoisomerase: V470_08260.
(3) 3-Hydroxy-3-methyl-2-oxobutanoic acid => (R)-2,3-Dihydroxy-3-methylbutanoate. (R)-2,3-Dihydroxy-3-methylbutanoate + NADP+ <=> 3-Hydroxy-3-methyl-2-oxobutanoic acid + NADPH + H+ (R04440, EC 1.1.1.86). Catalysed by ketol-acid reductoisomerase: V470_08260.
- Alternative to steps 2-3: (S)-2-Acetolactate => (R)-2,3-Dihydroxy-3-methylbutanoate. (R)-2,3-Dihydroxy-3-methylbutanoate + NADP+ <=> (S)-2-Acetolactate + NADPH + H+ (R04439, EC 1.1.1.86). Catalysed by ketol-acid reductoisomerase: V470_08260.
(4) (R)-2,3-Dihydroxy-3-methylbutanoate => 3-Methyl-2-oxobutanoic acid. (R)-2,3-Dihydroxy-3-methylbutanoate <=> 3-Methyl-2-oxobutanoic acid + H2O (R04441, EC 4.2.1.9). Catalysed by dihydroxy-acid dehydratase: V470_00535.
(5) 3-Methyl-2-oxobutanoic acid <=> L-Valine. L-Valine + 2-Oxoglutarate <=> 3-Methyl-2-oxobutanoic acid + L-Glutamate (R01214, EC 2.6.1.42). Catalysed by branched-chain amino acid aminotransferase: V470_03790.
(6) New starting compound: 2-Oxobutanoate => (S)-2-Aceto-2-hydroxybutanoate. Pyruvate + 2-Oxobutanoate <=> (S)-2-Aceto-2-hydroxybutanoate + CO2 (R08648, EC 2.2.1.6). Catalysed by acetolactate synthase I/II/III large subunit: V470_08270; acetolactate synthase I/III small subunit: V470_08265.
(7) (S)-2-Aceto-2-hydroxybutanoate <=> (R)-3-Hydroxy-3-methyl-2-oxopentanoate (R05069, EC 1.1.1.86). Catalysed by ketol-acid reductoisomerase: V470_08260.
(8) (R)-3-Hydroxy-3-methyl-2-oxopentanoate => (R)-2,3-Dihydroxy-3-methylpentanoate. (R)-2,3-Dihydroxy-3-methylpentanoate + NADP+ <=> (R)-3-Hydroxy-3-methyl-2-oxopentanoate + NADPH + H+ (R05068, EC 1.1.1.86). Catalysed by ketol-acid reductoisomerase: V470_08260.
(9) (R)-2,3-Dihydroxy-3-methylpentanoate => (S)-3-Methyl-2-oxopentanoic acid. (R)-2,3-Dihydroxy-3-methylpentanoate <=> (S)-3-Methyl-2-oxopentanoic acid + H2O (R05070, EC 4.2.1.9). Catalysed by dihydroxy-acid dehydratase: V470_00535.
(10) (S)-3-Methyl-2-oxopentanoic acid <=> L-Isoleucine. L-Isoleucine + 2-Oxoglutarate <=> (S)-3-Methyl-2-oxopentanoic acid + L-Glutamate (R02199, EC 2.6.1.42). Catalysed by branched-chain amino acid aminotransferase: V470_03790.

Reaction sequence 2 (genes listed for only part of it):
(1) L-Aspartate => 4-Phospho-L-aspartate. ATP + L-Aspartate <=> ADP + 4-Phospho-L-aspartate (R00480, EC 2.7.2.4). Catalysed by aspartate kinase: V470_07885.
(2) 4-Phospho-L-aspartate => L-Aspartate 4-semialdehyde. L-Aspartate 4-semialdehyde + Orthophosphate + NADP+ <=> 4-Phospho-L-aspartate + NADPH + H+ (R02291, EC 1.2.1.11). Catalysed by aspartate-semialdehyde dehydrogenase: V470_04920.
(3) L-Aspartate 4-semialdehyde => L-Homoserine. L-Homoserine + NAD+ <=> L-Aspartate 4-semialdehyde + NADH + H+ (R01773, EC 1.1.1.3). Catalysed by homoserine dehydrogenase: V470_03515. Alternatively: L-Homoserine + NADP+ <=> L-Aspartate 4-semialdehyde + NADPH + H+ (R01775, EC 1.1.1.3). Catalysed by homoserine dehydrogenase: V470_03515.
(4) L-Homoserine => O-Succinyl-L-homoserine. Succinyl-CoA + L-Homoserine <=> CoA + O-Succinyl-L-homoserine (R01777, EC 2.3.1.46). Catalysed by homoserine O-succinyltransferase/O-acetyltransferase: V470_07105.
(5) O-Succinyl-L-homoserine => L-Cystathionine. O-Succinyl-L-homoserine + L-Cysteine <=> L-Cystathionine + Succinate (R03260, EC 2.5.1.48). Catalysed by cystathionine gamma-synthase: V470_03010.
(6) From the product of step 3: L-Homoserine => O-Phospho-L-homoserine. ATP + L-Homoserine <=> ADP + O-Phospho-L-homoserine (R01771, EC 2.7.1.39). Catalysed by homoserine kinase: V470_03520.
(7) O-Phospho-L-homoserine => L-Cystathionine. Reaction R13363. No gene is listed for this step.
(8) L-Cystathionine => L-Homocysteine. L-Cystathionine + H2O <=> L-Homocysteine + Ammonia + Pyruvate (R01286, EC 4.4.1.13). Catalysed by cysteine-S-conjugate beta-lyase: V470_03015.
(9) L-Homocysteine => L-Methionine. 5-Methyltetrahydropteroyltri-L-glutamate + L-Homocysteine <=> Tetrahydropteroyltri-L-glutamate + L-Methionine (R04405, EC 2.1.1.14). Catalysed by 5-methyltetrahydropteroyltriglutamate--homocysteine methyltransferase: V470_07415.

Reaction sequence 3:
(1) Chorismate => Anthranilate. Chorismate + Ammonia <=> Anthranilate + Pyruvate + H2O (R00985, EC 4.1.3.27). Catalysed by anthranilate synthase component I: V470_02100; anthranilate synthase component II: V470_02105. Alternatively: Chorismate + L-Glutamine <=> Anthranilate + Pyruvate + L-Glutamate (R00986, EC 4.1.3.27). Catalysed by anthranilate synthase component I: V470_02100; anthranilate synthase component II: V470_02105.
(2) Anthranilate => N-(5-Phospho-D-ribosyl)anthranilate. N-(5-Phospho-D-ribosyl)anthranilate + Diphosphate <=> Anthranilate + 5-Phospho-alpha-D-ribose 1-diphosphate (R01073, EC 2.4.2.18). Catalysed by anthranilate phosphoribosyltransferase: V470_02110.
(3) N-(5-Phospho-D-ribosyl)anthranilate <=> 1-(2-Carboxyphenylamino)-1-deoxy-D-ribulose 5-phosphate (R03509, EC 5.3.1.24). Catalysed by phosphoribosylanthranilate isomerase: V470_02120.
(4) 1-(2-Carboxyphenylamino)-1-deoxy-D-ribulose 5-phosphate => Indoleglycerol phosphate. 1-(2-Carboxyphenylamino)-1-deoxy-D-ribulose 5-phosphate <=> Indoleglycerol phosphate + CO2 + H2O (R03508, EC 4.1.1.48). Catalysed by indole-3-glycerol phosphate synthase: V470_02115.
(5) Indoleglycerol phosphate => L-Tryptophan. L-Serine + Indoleglycerol phosphate <=> L-Tryptophan + D-Glyceraldehyde 3-phosphate + H2O (R02722, EC 4.2.1.20). Catalysed by tryptophan synthase alpha chain: V470_02130; tryptophan synthase beta chain: V470_02090, V470_02125.

Reaction sequence 4:
(1) Glycerone phosphate <=> D-Glyceraldehyde 3-phosphate. D-Glyceraldehyde 3-phosphate <=> Glycerone phosphate (R01015, EC 5.3.1.1). Catalysed by triosephosphate isomerase (TIM): V470_07095.
(2) D-Glyceraldehyde 3-phosphate <=> 3-Phospho-D-glyceroyl phosphate. D-Glyceraldehyde 3-phosphate + Orthophosphate + NAD+ <=> 3-Phospho-D-glyceroyl phosphate + NADH + H+ (R01061, EC 1.2.1.12). Catalysed by glyceraldehyde 3-phosphate dehydrogenase (phosphorylating): V470_00925.
(3) 3-Phospho-D-glyceroyl phosphate <=> 3-Phospho-D-glycerate. ATP + 3-Phospho-D-glycerate <=> ADP + 3-Phospho-D-glyceroyl phosphate (R01512, EC 2.7.2.3). Catalysed by phosphoglycerate kinase: V470_01630.
(4) 3-Phospho-D-glycerate <=> 2-Phospho-D-glycerate. 2-Phospho-D-glycerate <=> 3-Phospho-D-glycerate (R01518, EC 5.4.2.11). Catalysed by 2,3-bisphosphoglycerate-dependent phosphoglycerate mutase: V470_02680, V470_06975.
(5) 2-Phospho-D-glycerate <=> Phosphoenolpyruvate. 2-Phospho-D-glycerate <=> Phosphoenolpyruvate + H2O (R00658, EC 4.2.1.11). Catalysed by enolase 1/2/3: V470_04475.
(6) Phosphoenolpyruvate => Pyruvate. ATP + Pyruvate <=> ADP + Phosphoenolpyruvate (R00200, EC 2.7.1.40). Catalysed by pyruvate kinase: V470_05355.

Reaction sequence 5:
(1) L-Glutamate => L-Glutamyl 5-phosphate. ATP + L-Glutamate <=> ADP + L-Glutamyl 5-phosphate (R00239, EC 2.7.2.11). Catalysed by glutamate 5-kinase: V470_05780.
(2) L-Glutamyl 5-phosphate => L-Glutamate 5-semialdehyde. L-Glutamate 5-semialdehyde + Orthophosphate + NADP+ <=> L-Glutamyl 5-phosphate + NADPH + H+ (R03313, EC 1.2.1.41). Catalysed by glutamate-5-semialdehyde dehydrogenase: V470_05775.
(3) L-Glutamate 5-semialdehyde => (S)-1-Pyrroline-5-carboxylate. L-Glutamate 5-semialdehyde <=> (S)-1-Pyrroline-5-carboxylate + H2O (R03314). Non-enzymatic.
(4) (S)-1-Pyrroline-5-carboxylate => L-Proline. L-Proline + NADP+ <=> (S)-1-Pyrroline-5-carboxylate + NADPH + H+ (R01251, EC 1.5.1.2). Catalysed by pyrroline-5-carboxylate reductase: V470_05770.

Reaction sequence 6:
(1) L-Serine => O-Acetyl-L-serine. L-Serine + Acetyl-CoA <=> O-Acetyl-L-serine + CoA (R00586, EC 2.3.1.30). Catalysed by serine O-acetyltransferase: V470_07400.
(2) O-Acetyl-L-serine + Hydrogen sulfide => L-Cysteine. O-Acetyl-L-serine + Hydrogen sulfide <=> L-Cysteine + Acetate (R00897, EC 2.5.1.47). Catalysed by cysteine synthase: V470_09685.

Reaction sequence 7 (genes listed for only part of it):
(1) L-Aspartate => 4-Phospho-L-aspartate. Reaction R00480 (V470_07885), as in step 1 of reaction sequence 2.
(2) 4-Phospho-L-aspartate => L-Aspartate 4-semialdehyde. Reaction R02291 (V470_04920), as in step 2 of reaction sequence 2.
(3) L-Aspartate 4-semialdehyde => (2S,4S)-4-Hydroxy-2,3,4,5-tetrahydrodipicolinate. L-Aspartate 4-semialdehyde + Pyruvate <=> (2S,4S)-4-Hydroxy-2,3,4,5-tetrahydrodipicolinate + H2O (R10147, EC 4.3.3.7). Catalysed by 4-hydroxy-tetrahydrodipicolinate synthase: V470_04915.
(4) (2S,4S)-4-Hydroxy-2,3,4,5-tetrahydrodipicolinate => 2,3,4,5-Tetrahydrodipicolinate. 2,3,4,5-Tetrahydrodipicolinate + NAD+ + H2O <=> (2S,4S)-4-Hydroxy-2,3,4,5-tetrahydrodipicolinate + NADH + H+ (R04198, EC 1.17.1.8). Catalysed by 4-hydroxy-tetrahydrodipicolinate reductase: V470_02840. Alternatively: 2,3,4,5-Tetrahydrodipicolinate + NADP+ + H2O <=> (2S,4S)-4-Hydroxy-2,3,4,5-tetrahydrodipicolinate + NADPH + H+ (R04199, EC 1.17.1.8). Catalysed by 4-hydroxy-tetrahydrodipicolinate reductase: V470_02840.
(5) 2,3,4,5-Tetrahydrodipicolinate => N-Acetyl-L-2-amino-6-oxopimelate. Reaction R04364. No gene is listed for this step.
(6) N-Acetyl-L-2-amino-6-oxopimelate => N6-Acetyl-LL-2,6-diaminoheptanedioate. N6-Acetyl-LL-2,6-diaminoheptanedioate + 2-Oxoglutarate <=> N-Acetyl-L-2-amino-6-oxopimelate + L-Glutamate (R04467, EC 2.6.1.-). Catalysed by aminotransferase: V470_00170.
(7) N6-Acetyl-LL-2,6-diaminoheptanedioate => LL-2,6-Diaminoheptanedioate. N6-Acetyl-LL-2,6-diaminoheptanedioate + H2O <=> Acetate + LL-2,6-Diaminoheptanedioate (R02733, EC 3.5.1.47). Catalysed by N-acetyldiaminopimelate deacetylase: V470_00665.
(8) LL-2,6-Diaminoheptanedioate => meso-2,6-Diaminoheptanedioate. Reaction R02735. No gene is listed for this step.
(9) meso-2,6-Diaminoheptanedioate => L-Lysine. meso-2,6-Diaminoheptanedioate <=> L-Lysine + CO2 (R00451, EC 4.1.1.20). Catalysed by diaminopimelate decarboxylase: V470_01170.

Reaction sequence 8 (genes listed for only part of it):
(1) L-Aspartate => 4-Phospho-L-aspartate. Reaction R00480 (V470_07885), as in step 1 of reaction sequence 2.
(2) 4-Phospho-L-aspartate => L-Aspartate 4-semialdehyde. Reaction R02291 (V470_04920), as in step 2 of reaction sequence 2.
(3) L-Aspartate 4-semialdehyde => (2S,4S)-4-Hydroxy-2,3,4,5-tetrahydrodipicolinate. Reaction R10147 (V470_04915), as in step 3 of reaction sequence 7.
(4) (2S,4S)-4-Hydroxy-2,3,4,5-tetrahydrodipicolinate => 2,3,4,5-Tetrahydrodipicolinate. Reaction R04198 (V470_02840), as in step 4 of reaction sequence 7. Alternatively: Reaction R04199 (V470_02840), as in step 4 of reaction sequence 7.
(5) 2,3,4,5-Tetrahydrodipicolinate => N-Succinyl-2-L-amino-6-oxoheptanedioate. Succinyl-CoA + 2,3,4,5-Tetrahydrodipicolinate + H2O <=> CoA + N-Succinyl-2-L-amino-6-oxoheptanedioate (R04365, EC 2.3.1.117). Catalysed by 2,3,4,5-tetrahydropyridine-2,6-dicarboxylate N-succinyltransferase: V470_00660.
(6) N-Succinyl-2-L-amino-6-oxoheptanedioate => N-Succinyl-LL-2,6-diaminoheptanedioate. Reaction R04475. No gene is listed for this step.
(7) N-Succinyl-LL-2,6-diaminoheptanedioate => LL-2,6-Diaminoheptanedioate. N-Succinyl-LL-2,6-diaminoheptanedioate + H2O <=> Succinate + LL-2,6-Diaminoheptanedioate (R02734, EC 3.5.1.18). Catalysed by succinyl-diaminopimelate desuccinylase: V470_09210.
(8) LL-2,6-Diaminoheptanedioate => meso-2,6-Diaminoheptanedioate. Reaction R02735. No gene is listed for this step.
(9) meso-2,6-Diaminoheptanedioate => L-Lysine. Reaction R00451 (V470_01170), as in step 9 of reaction sequence 7.

Reaction sequence 9 (genes listed for only part of it):
(1) Phosphoenolpyruvate + D-Erythrose 4-phosphate => 2-Dehydro-3-deoxy-D-arabino-heptonate 7-phosphate. Phosphoenolpyruvate + D-Erythrose 4-phosphate + H2O <=> 2-Dehydro-3-deoxy-D-arabino-heptonate 7-phosphate + Orthophosphate (R01826, EC 2.5.1.54). Catalysed by 3-deoxy-7-phosphoheptulonate synthase: V470_02415, V470_02420.
(2) 2-Dehydro-3-deoxy-D-arabino-heptonate 7-phosphate => 3-Dehydroquinate. 2-Dehydro-3-deoxy-D-arabino-heptonate 7-phosphate <=> 3-Dehydroquinate + Orthophosphate (R03083, EC 4.2.3.4). Catalysed by 3-dehydroquinate synthase: V470_03420.
(3) 3-Dehydroquinate => 3-Dehydroshikimate. 3-Dehydroquinate <=> 3-Dehydroshikimate + H2O (R03084, EC 4.2.1.10). Catalysed by 3-dehydroquinate dehydratase I: aroD (V470_03410).
(4) 3-Dehydroshikimate => Shikimate. Reaction R02413. No gene is listed for this step.
(5) Shikimate => Shikimate 3-phosphate. ATP + Shikimate <=> ADP + Shikimate 3-phosphate (R02412, EC 2.7.1.71). Catalysed by shikimate kinase: V470_03445.
(6) Shikimate 3-phosphate => 5-O-(1-Carboxyvinyl)-3-phosphoshikimate. Phosphoenolpyruvate + Shikimate 3-phosphate <=> Orthophosphate + 5-O-(1-Carboxyvinyl)-3-phosphoshikimate (R03460, EC 2.5.1.19). Catalysed by 3-phosphoshikimate 1-carboxyvinyltransferase: V470_03440.
(7) 5-O-(1-Carboxyvinyl)-3-phosphoshikimate => Chorismate. 5-O-(1-Carboxyvinyl)-3-phosphoshikimate <=> Chorismate + Orthophosphate (R01714, EC 4.2.3.5). Catalysed by chorismate synthase: V470_03425.

Reaction sequence 10 (genes listed for only part of it):
(1) D-Fructose 6-phosphate + D-Glyceraldehyde 3-phosphate <=> D-Erythrose 4-phosphate + D-Xylulose 5-phosphate (R01067, EC 2.2.1.1). Catalysed by transketolase: V470_00900.
(2) D-Erythrose 4-phosphate + D-Fructose 6-phosphate <=> Sedoheptulose 7-phosphate + D-Glyceraldehyde 3-phosphate. Reaction R08575. No gene is listed for this step.
(3) Sedoheptulose 7-phosphate + D-Glyceraldehyde 3-phosphate <=> D-Ribose 5-phosphate + D-Xylulose 5-phosphate (R01641, EC 2.2.1.1). Catalysed by transketolase: V470_00900.
(4) D-Xylulose 5-phosphate <=> D-Ribulose 5-phosphate. D-Ribulose 5-phosphate <=> D-Xylulose 5-phosphate (R01529, EC 5.1.3.1). Catalysed by ribulose-phosphate 3-epimerase: V470_01145.
(5) D-Ribulose 5-phosphate <=> D-Ribose 5-phosphate. D-Ribose 5-phosphate <=> D-Ribulose 5-phosphate (R01056, EC 5.3.1.6). Catalysed by ribose 5-phosphate isomerase A: V470_05570.

Reaction sequence 11 (genes listed for only part of it):
(1) Pyruvate => (R)-2-Methylmalate. Reaction R07399. No gene is listed for this step.
(2) (R)-2-Methylmalate => 2-Methylmaleate. (R)-2-Methylmalate <=> 2-Methylmaleate + H2O (R03896, EC 4.2.1.35). Catalysed by 3-isopropylmalate/(R)-2-methylmalate dehydratase large subunit: V470_04020; 3-isopropylmalate/(R)-2-methylmalate dehydratase small subunit: V470_04025.
(3) 2-Methylmaleate => D-erythro-3-Methylmalate. 2-Methylmaleate + H2O <=> D-erythro-3-Methylmalate (R03898, EC 4.2.1.35). Catalysed by 3-isopropylmalate/(R)-2-methylmalate dehydratase large subunit: V470_04020; 3-isopropylmalate/(R)-2-methylmalate dehydratase small subunit: V470_04025.
(4) D-erythro-3-Methylmalate => 2-Oxobutanoate. 2-Oxobutanoate + CO2 + NADH + H+ <=> D-erythro-3-Methylmalate + NAD+ (R00994, EC 1.1.1.85). Catalysed by 3-isopropylmalate dehydrogenase: V470_04010.

Reaction sequence 12 (genes listed for only part of it):
(1) L-Methionine => S-Adenosyl-L-methionine. Orthophosphate + Diphosphate + S-Adenosyl-L-methionine <=> ATP + L-Methionine + H2O (R00177, EC 2.5.1.6). Catalysed by S-adenosylmethionine synthetase: V470_06600.
(2) S-Adenosyl-L-methionine => S-Adenosyl-L-homocysteine. Reaction R10404. No gene is listed for this step.
(3) S-Adenosyl-L-homocysteine => S-Ribosyl-L-homocysteine. S-Adenosyl-L-homocysteine + H2O <=> S-Ribosyl-L-homocysteine + Adenine (R00194, EC 3.2.2.9). Catalysed by adenosylhomocysteine nucleosidase: V470_05145.
(4) S-Ribosyl-L-homocysteine => L-Homocysteine. S-Ribosyl-L-homocysteine <=> (S)-4,5-Dihydroxypentane-2,3-dione + L-Homocysteine (R01291, EC 4.4.1.21). Catalysed by S-ribosylhomocysteine lyase: V470_08195.
(5) L-Homocysteine => L-Cystathionine. Reaction R10305. No gene is listed for this step.
(6) L-Cystathionine => L-Cysteine. Reaction R01001. No gene is listed for this step.

Reaction sequence 13 (genes listed for only part of it):
(1) Chorismate <=> Prephenate (R01715, EC 5.4.99.5). Catalysed by chorismate mutase: V470_06190.
(2) Prephenate => Phenylpyruvate. Prephenate <=> Phenylpyruvate + H2O + CO2 (R01373, EC 4.2.1.51). Catalysed by prephenate dehydratase: V470_03450.
(3) Phenylpyruvate => L-Phenylalanine. Reaction R00694. No gene is listed for this step.

Reaction sequence 14 (genes listed for only part of it):
(1) D-Ribulose 5-phosphate + Formaldehyde <=> D-arabino-Hex-3-ulose 6-phosphate. Reaction R05338. No gene is listed for this step.
(2) D-arabino-Hex-3-ulose 6-phosphate <=> D-Fructose 6-phosphate. Reaction R05339. No gene is listed for this step.
(3) D-Fructose 6-phosphate <=> D-Fructose 1,6-bisphosphate. ATP + D-Fructose 6-phosphate <=> ADP + D-Fructose 1,6-bisphosphate (R00756, EC 2.7.1.11). Catalysed by 6-phosphofructokinase 1: V470_05360.
(4) D-Fructose 1,6-bisphosphate <=> D-Glyceraldehyde 3-phosphate. D-Fructose 1,6-bisphosphate <=> Glycerone phosphate + D-Glyceraldehyde 3-phosphate (R01068, EC 4.1.2.13). Catalysed by fructose-bisphosphate aldolase, class II: V470_06985.

Reaction sequence 15 (genes listed for only part of it):
(1) Carbamoyl phosphate + L-Ornithine => L-Citrulline. Reaction R01398. No gene is listed for this step.
(2) L-Citrulline + L-Aspartate => N-(L-Arginino)succinate. ATP + L-Citrulline + L-Aspartate <=> AMP + Diphosphate + N-(L-Arginino)succinate (R01954, EC 6.3.4.5). Catalysed by argininosuccinate synthase: V470_09310.
(3) N-(L-Arginino)succinate => L-Arginine + Fumarate. N-(L-Arginino)succinate <=> Fumarate + L-Arginine (R01086, EC 4.3.2.1). Catalysed by argininosuccinate lyase: V470_09305.

Further reactions:
- L-Threonine => 2-Oxobutanoate. L-Threonine <=> 2-Oxobutanoate + Ammonia (R00996, EC 4.3.1.19). Catalysed by threonine dehydratase: V470_08255.
- O-Phospho-L-homoserine => L-Threonine. O-Phospho-L-homoserine + H2O <=> L-Threonine + Orthophosphate (R01466, EC 4.2.3.1). Catalysed by threonine synthase: V470_00780.
- O-Phospho-L-serine => L-Serine. O-Phospho-L-serine + H2O <=> L-Serine + Orthophosphate (R00582, EC 3.1.3.3). Catalysed by phosphoserine phosphatase: V470_04460.
- Prephenate => 3-(4-Hydroxyphenyl)pyruvate. Prephenate + NAD+ <=> 3-(4-Hydroxyphenyl)pyruvate + CO2 + NADH + H+ (R01728, EC 1.3.1.12). Catalysed by prephenate dehydrogenase: V470_03430.
- L-Arogenate => L-Phenylalanine. L-Arogenate <=> L-Phenylalanine + H2O + CO2 (R00691, EC 4.2.1.51). Catalysed by prephenate dehydratase: V470_03450.
- D-Ribose 5-phosphate => 5-Phospho-alpha-D-ribose 1-diphosphate. ATP + D-Ribose 5-phosphate <=> AMP + 5-Phospho-alpha-D-ribose 1-diphosphate (R01049, EC 2.7.6.1). Catalysed by ribose-phosphate pyrophosphokinase: V470_00155, V470_04330.
- 3-Methyl-2-oxobutanoic acid => alpha-Isopropylmalate. alpha-Isopropylmalate + CoA <=> Acetyl-CoA + 3-Methyl-2-oxobutanoic acid + H2O (R01213, EC 2.3.3.13). Catalysed by 2-isopropylmalate synthase: V470_04005.
- alpha-Isopropylmalate => (2R,3S)-3-Isopropylmalate. (2R,3S)-3-Isopropylmalate <=> alpha-Isopropylmalate (R10170, EC 4.2.1.33). Catalysed by 3-isopropylmalate/(R)-2-methylmalate dehydratase large subunit: V470_04020; 3-isopropylmalate/(R)-2-methylmalate dehydratase small subunit: V470_04025.
- (2R,3S)-3-Isopropylmalate => 4-Methyl-2-oxopentanoate. (2R,3S)-3-Isopropylmalate + NAD+ <=> 4-Methyl-2-oxopentanoate + CO2 + NADH + H+ (R10052, EC 1.1.1.85). Catalysed by 3-isopropylmalate dehydrogenase: V470_04010.
- L-Aspartate => L-Asparagine. ATP + L-Aspartate + Ammonia <=> AMP + Diphosphate + L-Asparagine (R00483, EC 6.3.1.1). Catalysed by aspartate--ammonia ligase: V470_01200.
- L-Glutamate => L-Glutamine. ATP + L-Glutamate + Ammonia <=> ADP + Orthophosphate + L-Glutamine (R00253, EC 6.3.1.2). Catalysed by glutamine synthetase: V470_01650.
- Glycine <=> L-Serine. 5,10-Methylenetetrahydrofolate + Glycine + H2O <=> Tetrahydrofolate + L-Serine (R00945, EC 2.1.2.1). Catalysed by glycine hydroxymethyltransferase: glyA (V470_04875).
- L-Serine => Pyruvate. L-Serine <=> Pyruvate + Ammonia (R00220, EC 4.3.1.17, 4.3.1.19). Catalysed by L-serine dehydratase: V470_09340, V470_09345; threonine dehydratase: V470_08255.
- 2-Oxoglutarate <=> L-Glutamate. L-Alanine + 2-Oxoglutarate <=> Pyruvate + L-Glutamate (R00258, EC 2.6.1.2). Catalysed by alanine-synthesizing transaminase: V470_01090.
- (S)-1-Pyrroline-5-carboxylate => L-Proline. L-Proline + NAD+ <=> (S)-1-Pyrroline-5-carboxylate + NADH + H+ (R01248, EC 1.5.1.2). Catalysed by pyrroline-5-carboxylate reductase: V470_05770.
- O-Phospho-L-serine => L-Cysteine. O-Phospho-L-serine + Hydrogen sulfide <=> L-Cysteine + Orthophosphate (R07274, EC 2.5.1.47). Catalysed by cysteine synthase: V470_09685.
- L-Leucine <=> 4-Methyl-2-oxopentanoate. L-Leucine + 2-Oxoglutarate <=> 4-Methyl-2-oxopentanoate + L-Glutamate (R01090, EC 2.6.1.42). Catalysed by branched-chain amino acid aminotransferase: V470_03790.

Name of this pathway: Biosynthesis of amino acids - Streptococcus sp. VT 162
KEGG pathway stv01230
Class: Pathway map

This map presents a modular architecture of the biosynthesis pathways of twenty amino acids, which may be viewed as consisting of the core part and its extensions. The core part is the KEGG module for conversion of three-carbon compounds from glyceraldehyde-3P to pyruvate, together with the pathways around serine and glycine. This KEGG module is the most conserved one in the KEGG MODULE database and is found in almost all the completely sequenced genomes. The extensions are the pathways containing the reaction modules RM001, RM033, RM032, and RM002 for biosynthesis of branched-chain amino acids (left) and basic amino acids (bottom), and the pathways for biosynthesis of histidine and aromatic amino acids (top right). It is interesting to note that the so-called essential amino acids that cannot be synthesized in human and other organisms generally appear in these extensions. Furthermore, the bottom extension of basic amino acids appears to be most divergent containing multiple pathways for lysine biosynthesis and multiple gene sets for arginine biosynthesis.

Modules complete in this genome:
- Valine/isoleucine biosynthesis, pyruvate => valine / 2-oxobutanoate => isoleucine (M00019)
- Cysteine biosynthesis, serine => cysteine (M00021)
- Tryptophan biosynthesis, chorismate => tryptophan (M00023)
- Glycolysis, core module involving three-carbon compounds (M00002)
- PRPP biosynthesis, ribose-5P => PRPP (M00005)
- Proline biosynthesis, glutamate => proline (M00015)
- Methionine biosynthesis, aspartate => homoserine => methionine (M00017)
- Threonine biosynthesis, aspartate => homoserine => threonine (M00018)
- Isoleucine biosynthesis, threonine => 2-oxobutanoate => isoleucine (M00570)
- Leucine biosynthesis, 2-oxoisovalerate => 2-oxoisocaproate (M00432)
